Starch and sucrose metabolism in an organism or community that the file does not name
Subsystem of SRR9220508.asm1 (Gibbons-Lab/2021_microbiome_course_data), a genome-scale metabolic model of an organism or community that the file does not name. It holds 13 reactions and 13 genes.
The model file names no subsystems; reactions are grouped by the subsystem or pathway that their identifiers have in BiGG, VMH, KEGG or MetaCyc, so a group may be only a fragment of its pathway.

- Cellobiose 6 phosphate C12H21O14P + H2O -> D-Glucose 6-phosphate + D-Glucose + 2 H+ in the cytosol. 6PHBG_2, encoded by k141_65_105 or k141_80_455.
- H2O + Alpha,alpha'-Trehalose 6-phosphate <-> D-Fructose + D-Glucose 6-phosphate in the cytosol. Beta-fructofuranosidase, encoded by k141_132_74.
- H2O + Maltose 6'-phosphate <-> D-Glucose 6-phosphate + D-Glucose in the cytosol. Maltose 6  phosphate glucosidase (EC 3.2.1.122), encoded by k141_132_74 or k141_80_455.
- Cellobiose + H2O <-> 2 D-Glucose in the cytosol. Beta-glucosidase (EC 3.2.1.21, 3.2.1.74), encoded by k141_111_119 or k141_80_254.
- 4 ADPglucose -> 4 ADP + Glycogen 4 units linear glucan + 4 H+ in the cytosol. Glycogen synthase  ADPGlc   4 units, encoded by k141_30_104.
- Glycogen 4 units linear glucan -> Branching glycogen 4 units in the cytosol. 1 4 alpha glucan branching enzyme  glyg4n   bglyg4n, encoded by k141_30_101.
- Branching glycogen 4 units + 4 Phosphate -> 4 D-Glucose 1-phosphate in the cytosol. Glycogen phosphorylase  4 units, encoded by k141_30_105.
- Branching glycogen 4 units -> Glycogen 4 units linear glucan in the cytosol. Glycogen debranching enzyme  bglyg4n   glyg4n, encoded by k141_30_102.
- Glycogen 4 units linear glucan + 4 Phosphate -> 4 D-Glucose 1-phosphate in the cytosol. Glycogen phosphorylase  4 units, encoded by k141_30_105.
- Branching glycogen 4 units + H2O -> Maltotetraose in the cytosol. Isoamylase, encoded by k141_30_102.
- H2O + Maltose -> 2 D-Glucose in the cytosol. Alpha glucosidase (EC 3.2.1.20), encoded by k141_129_9 or k141_79_8.
- Maltose + Phosphate -> H2O + Maltose 6'-phosphate in the cytosol. MNXR86162, encoded by k141_157_38.
- Beta D Glucose 1 phosphate -> D-Glucose 6-phosphate in the cytosol. PGMT_2, encoded by k141_132_41.

Genes: k141_65_105, k141_80_455, k141_111_119, k141_80_254, k141_132_74, k141_30_101, k141_30_105, k141_30_104, k141_30_102, k141_129_9, k141_79_8, k141_157_38, k141_132_41